Cardiolipin Biosynthesis CL(a-13:0/16:0/i-16:0/23:0) (SMP0685014)

Organism: Rattus norvegicus
Category: Metabolite Pathway / Metabolic
Propagated by homology from SMP0234789

Summary
Cardiolipin (CL) is an important component of the inner mitochondrial membrane where it constitutes about 20% of the total lipid composition. It is essential for the optimal function of numerous enzymes that are involved in mitochondrial energy metabolism (Wikipedia). Cardiolipin biosynthesis occurs mainly in the mitochondria, but there also exists an alternative synthesis route for CDP-diacylglycerol that takes place in the endoplasmic reticulum. This second route may supplement this pathway. All membrane-localized enzymes are coloured dark green in the image. First, dihydroxyacetone phosphate (or glycerone phosphate) from glycolysis is used by the cytosolic enzyme glycerol-3-phosphate dehydrogenase [NAD(+)] to synthesize sn-glycerol 3-phosphate. Second, the mitochondrial outer membrane enzyme glycerol-3-phosphate acyltransferase esterifies an acyl-group to the sn-1 position of sn-glycerol 3-phosphate to form 1-acyl-sn-glycerol 3-phosphate (lysophosphatidic acid or LPA). Third, the enzyme 1-acyl-sn-glycerol-3-phosphate acyltransferase converts LPA into phosphatidic acid (PA or 1,2-diacyl-sn-glycerol 3-phosphate) by esterifying an acyl-group to the sn-2 position of the glycerol backbone. PA is then transferred to the inner mitochondrial membrane to continue cardiolipin synthesis. Fourth, magnesium-dependent phosphatidate cytidylyltransferase catalyzes the conversion of PA into CDP-diacylglycerol. Fifth, CDP-diacylglycerol--glycerol-3-phosphate 3-phosphatidyltransferase synthesizes phosphatidylglycerophosphate (PGP). Sixth, phosphatidylglycerophosphatase and protein-tyrosine phosphatase dephosphorylates PGP to form phosphatidylglycerol (PG). Last, cardiolipin synthase catalyzes the synthesis of cardiolipin by transferring a phosphatidyl group from a second CDP-diacylglycerol to PG. It requires a divalent metal cation cofactor.

References
PMID 15057822, PMID 22673903, PMID 15489334, PMID 15632090